Pathway: Oxidative phosphorylation - Staphylococcus aureus 08BA02176 (LA-MRSA)
KEGG pathway saub00190
Organism: Staphylococcus aureus 08BA02176 (LA-MRSA) (Prokaryotes > Bacteria > Bacilli > Staphylococcus)
Projected from a reference pathway through KEGG orthologs, so not all of it need apply to this organism.
Class: Metabolism > Energy metabolism

## Reactions
- Succinate + Quinone => Fumarate + Hydroquinone. Quinone + Succinate <=> Hydroquinone + Fumarate (R02164, EC 1.3.5.1). Catalysed by succinate dehydrogenase flavoprotein subunit: sdhA (C248_1177); succinate dehydrogenase iron-sulfur subunit: sdhB (C248_1178); succinate dehydrogenase cytochrome b subunit: sdhC (C248_1176).

## Other genes on the map
- C248_0937: Pyridine oxidoreductase [K03885; EC 1.6.5.9]
- C248_0940: Pyridine oxidoreductase [K03885; EC 1.6.5.9]
- ctaB (C248_1143): putative protoheme IX farnesyltransferase [K02257; EC 2.5.1.141]
- ctaA (C248_1142): putative heme A synthase [K02259; EC 1.17.99.9]
- qoxD (C248_1083): putative quinol oxidase polypeptide IV [K02829; EC 7.1.1.5]
- qoxC (C248_1084): putative quinol oxidase polypeptide III [K02828; EC 7.1.1.5]
- qoxB (C248_1085): putative quinol oxidase polypeptide I [K02827; EC 7.1.1.5]
- qoxA (C248_1086): putative quinol oxidase polypeptide II precursor [K02826; EC 7.1.1.5]
- C248_1112: putative cytochrome ubiquinol oxidase [K00425; EC 7.1.1.7]
- C248_1113: putative membrane protein [K00426; EC 7.1.1.7]
- atpA (C248_2119): ATP synthase alpha chain [K02111; EC 7.1.2.2, 7.2.2.1]
- atpD (C248_2117): ATP synthase beta chain [K02112; EC 7.1.2.2, 7.2.2.1]
- atpG (C248_2118): ATP synthase gamma chain [K02115]
- atpH (C248_2120): putative ATP synthase delta chain [K02113]
- atpC (C248_2116): ATP synthase epsilon chain [K02114]
- atpB (C248_2123): ATP synthase subunit a [K02108]
- atpF (C248_2121): putative ATP synthase subunit b [K02109]
- atpE (C248_2122): ATP synthase subunit c [K02110]
- ppaC (C248_1996): manganese-dependent inorganic pyrophosphatase [K15986; EC 3.6.1.1]

## Modules complete in this genome
- Cytochrome aa3-600 menaquinol oxidase (M00416)
- F-type ATPase, prokaryotes and chloroplasts (M00157)
